Pathway: Lysine biosynthesis - Mycobacterium tuberculosis KZN 605
KEGG pathway mtz00300
Organism: Mycobacterium tuberculosis KZN 605 (Prokaryotes > Bacteria > Actinomycetota > Mycobacterium)
Derived from the reference map by orthology, which does not show that the pathway is active here.
Class: Metabolism > Amino acid metabolism

Lysine biosynthesis, succinyl-DAP pathway, aspartate => lysine (module M00016, partly present):
1. L-Aspartate => 4-Phospho-L-aspartate. ATP + L-Aspartate <=> ADP + 4-Phospho-L-aspartate (R00480, EC 2.7.2.4). Catalysed by aspartate kinase: TBXG_003724.
2. 4-Phospho-L-aspartate => L-Aspartate 4-semialdehyde. L-Aspartate 4-semialdehyde + Orthophosphate + NADP+ <=> 4-Phospho-L-aspartate + NADPH + H+ (R02291, EC 1.2.1.11). Catalysed by aspartate-semialdehyde dehydrogenase: TBXG_003723.
3. L-Aspartate 4-semialdehyde => (2S,4S)-4-Hydroxy-2,3,4,5-tetrahydrodipicolinate. L-Aspartate 4-semialdehyde + Pyruvate <=> (2S,4S)-4-Hydroxy-2,3,4,5-tetrahydrodipicolinate + H2O (R10147, EC 4.3.3.7). Catalysed by 4-hydroxy-tetrahydrodipicolinate synthase: TBXG_001212.
4. (2S,4S)-4-Hydroxy-2,3,4,5-tetrahydrodipicolinate => 2,3,4,5-Tetrahydrodipicolinate. 2,3,4,5-Tetrahydrodipicolinate + NAD+ + H2O <=> (2S,4S)-4-Hydroxy-2,3,4,5-tetrahydrodipicolinate + NADH + H+ (R04198, EC 1.17.1.8). Catalysed by 4-hydroxy-tetrahydrodipicolinate reductase: TBXG_001191. Alternatively: 2,3,4,5-Tetrahydrodipicolinate + NADP+ + H2O <=> (2S,4S)-4-Hydroxy-2,3,4,5-tetrahydrodipicolinate + NADPH + H+ (R04199, EC 1.17.1.8). Catalysed by 4-hydroxy-tetrahydrodipicolinate reductase: TBXG_001191.
5. 2,3,4,5-Tetrahydrodipicolinate => N-Succinyl-2-L-amino-6-oxoheptanedioate. Succinyl-CoA + 2,3,4,5-Tetrahydrodipicolinate + H2O <=> CoA + N-Succinyl-2-L-amino-6-oxoheptanedioate (R04365, EC 2.3.1.117). Catalysed by 2,3,4,5-tetrahydropyridine-2,6-dicarboxylate N-succinyltransferase: TBXG_002761.
6. N-Succinyl-2-L-amino-6-oxoheptanedioate <=> N-Succinyl-LL-2,6-diaminoheptanedioate. N-Succinyl-LL-2,6-diaminoheptanedioate + 2-Oxoglutarate <=> N-Succinyl-2-L-amino-6-oxoheptanedioate + L-Glutamate (R04475, EC 2.6.1.17). Catalysed by acetylornithine/N-succinyldiaminopimelate aminotransferase: TBXG_002320; N-succinyldiaminopimelate aminotransferase: TBXG_003111.
7. N-Succinyl-LL-2,6-diaminoheptanedioate => LL-2,6-Diaminoheptanedioate. Reaction R02734. No gene is listed for this step.
8. LL-2,6-Diaminoheptanedioate <=> meso-2,6-Diaminoheptanedioate (R02735, EC 5.1.1.7). Catalysed by diaminopimelate epimerase: TBXG_001240.
9. meso-2,6-Diaminoheptanedioate => L-Lysine. meso-2,6-Diaminoheptanedioate <=> L-Lysine + CO2 (R00451, EC 4.1.1.20). Catalysed by diaminopimelate decarboxylase: TBXG_002667.

Further reactions:
- meso-2,6-Diaminoheptanedioate => UDP-N-acetylmuramoyl-L-alanyl-gamma-D-glutamyl-meso-2,6-diaminopimelate. ATP + UDP-N-acetylmuramoyl-L-alanyl-D-glutamate + meso-2,6-Diaminoheptanedioate <=> ADP + Orthophosphate + UDP-N-acetylmuramoyl-L-alanyl-gamma-D-glutamyl-meso-2,6-diaminopimelate (R02788, EC 6.3.2.13). Catalysed by UDP-N-acetylmuramoyl-L-alanyl-D-glutamate--2,6-diaminopimelate ligase: TBXG_001805.
- UDP-N-acetylmuramoyl-L-alanyl-gamma-D-glutamyl-meso-2,6-diaminopimelate => UDP-N-acetylmuramoyl-L-alanyl-D-glutamyl-6-carboxy-L-lysyl-D-alanyl-D-alanine. ATP + UDP-N-acetylmuramoyl-L-alanyl-gamma-D-glutamyl-meso-2,6-diaminopimelate + D-Alanyl-D-alanine <=> ADP + Orthophosphate + UDP-N-acetylmuramoyl-L-alanyl-D-glutamyl-6-carboxy-L-lysyl-D-alanyl-D-alanine (R04617, EC 6.3.2.10). Catalysed by UDP-N-acetylmuramoyl-tripeptide--D-alanyl-D-alanine ligase: TBXG_001806.
- L-Homoserine <=> L-Aspartate 4-semialdehyde. L-Homoserine + NAD+ <=> L-Aspartate 4-semialdehyde + NADH + H+ (R01773, EC 1.1.1.3). Catalysed by homoserine dehydrogenase: TBXG_002666.
- L-Homoserine <=> L-Aspartate 4-semialdehyde. L-Homoserine + NADP+ <=> L-Aspartate 4-semialdehyde + NADPH + H+ (R01775, EC 1.1.1.3). Catalysed by homoserine dehydrogenase: TBXG_002666.
